Organism: Bos taurus
Category: Metabolic
Propagated by homology from PW038765

## Summary
A triglyceride (TG, triacylglycerol, TAG, or triacylglyceride) is an ester derived from glycerol and three fatty acids. Triglycerides are the main constituents of body fat in humans and other animals, as well as vegetable fat. They are also present in the blood to enable the bidirectional transference of adipose fat and blood glucose from the liver, and are a major component of human skin oils. (Wikipedia) De novo biosynthesis of triglycerides is also known as the phosphatidic acid pathway, and it is mainly associated with the liver and adipose tissue. All membrane-localized enzymes are coloured dark green in the image. First, dihydroxyacetone phosphate (or glycerone phosphate) from glycolysis is used by the cytosolic enzyme glycerol-3-phosphate dehydrogenase [NAD(+)] to synthesize sn-glycerol 3-phosphate. Second, the mitochondrial outer membrane enzyme glycerol-3-phosphate acyltransferase esterifies an acyl-group to the sn-1 position of sn-glycerol 3-phosphate to form 1-acyl-sn-glycerol 3-phosphate (lysophosphatidic acid or LPA). The next three steps are localized to the endoplasmic reticulum membrane. The enzyme 1-acyl-sn-glycerol-3-phosphate acyltransferase converts LPA into phosphatidic acid (1,2-diacyl-sn-glycerol 3-phosphate) by esterifying an acyl-group to the sn-2 position of the glycerol backbone. Next, magnesium-dependent phosphatidate phosphatase catalyzes the conversion of phosphatidic acid into diacylglycerol. Last, the enzyme diacylglycerol O-acyltransferase synthesizes triacylglycerol from diacylglycerol and a fatty acyl-CoA.

## Proteins
Glycerol-3-phosphate dehydrogenase [NAD(+)], cytoplasmic (GPD1, Q5EA88)

## Metabolites
Coenzyme A; DG(8:0/i-24:0/0:0); Dihydroxyacetone phosphate; Glycerol 3-phosphate; Hydrogen Ion; Isoheneicosanoyl-CoA; Isotetracosanoyl-CoA; LysoPA(8:0/0:0); NAD; NADH; Octanoyl-CoA; PA(8:0/i-24:0); Phosphate; TG(8:0/i-24:0/i-21:0); Water

## Reactions among these elements
1. Dihydroxyacetone phosphate + NADH => Glycerol 3-phosphate + NAD; enzyme: Glycerol-3-phosphate dehydrogenase [NAD(+)], cytoplasmic (GPD1)
2. Octanoyl-CoA + Glycerol 3-phosphate => Coenzyme A + LysoPA(8:0/0:0); enzyme: Glycerol-3-phosphate acyltransferase (GNPAT)
3. LysoPA(8:0/0:0) + Isotetracosanoyl-CoA => Coenzyme A + PA(8:0/i-24:0); enzyme: 1-Acyl-sn-glycerol-3-phosphate acyltransferase (AGPAT1)
4. PA(8:0/i-24:0) + Water => DG(8:0/i-24:0/0:0) + Phosphate; enzyme: Phosphatidate phosphatase
5. DG(8:0/i-24:0/0:0) + Isoheneicosanoyl-CoA => TG(8:0/i-24:0/i-21:0) + Coenzyme A; enzyme: Diacylglycerol O-acyltransferase

Pathway: De Novo Triacylglycerol Biosynthesis TG(8:0/i-24:0/i-21:0) (PW164113)